Path2Models BMID000000142488: Arginine and proline metabolism
Organism: Thioalkalivibrio nitratireducens (strain DSM 14787 / UNIQEM 213 / ALEN2)
35 reactions and 27 genes.
The model assigns no subsystems; reactions are grouped by the KEGG pathway of their KEGG reaction, so a group may be only a fragment of its pathway. Arrows are two-way because the pipeline did not curate directions.

reaction | equation | compartment | EC | gene rule | PMID
MNXR782_i: 2-(Nomega-L-arginino)succinate arginine-lyase (fumarate-forming) | L-argininium(1+) + fumarate(2-) ⇌ (N(omega)-L-arginino)succinate(1-) | intracellular | 4.3.2.1 | TVNIR_3830 | -
MNXR783_i: L-Citrulline:L-aspartate ligase (AMP-forming) | H(+) + diphosphate(3-) + AMP + (N(omega)-L-arginino)succinate(1-) ⇌ L-citrulline zwitterion + ATP + L-aspartate(1-) | intracellular | 6.3.4.5 | TVNIR_2656 | -
MNXR8886_i: N-acetyl-L-citrulline amidohydrolase | H2O + N-acetyl-L-citrullinate ⇌ L-citrulline zwitterion + acetate | intracellular | 3.5.1.16, 3.5.1.- | TVNIR_2009 | -
MNXR437_i: N2-Acetyl-L-ornithine amidohydrolase | H2O + N(2)-acetyl-L-ornithine zwitterion ⇌ L-ornithinium(1+) + acetate | intracellular | 3.5.1.14, 3.5.1.16 | TVNIR_2009 or TVNIR_2594 | -
MNXR33559_i: N2-Acetyl-L-ornithine:L-glutamate N-acetyltransferase | L-ornithinium(1+) + N-acetyl-L-glutamate(2-) ⇌ N(2)-acetyl-L-ornithine zwitterion + L-glutamate | intracellular | 2.3.1.35 | TVNIR_2594 or TVNIR_2009 | -
MNXR32818_i: L-glutamate:NAD+ oxidoreductase (deaminating) | H2O + NAD(+) + L-glutamate ⇌ H(+) + NADH(2-) + NH4(+) + 2-oxoglutarate | intracellular | 1.4.1.2, 1.4.1.3, 1.4.1.4 | TVNIR_1536 or TVNIR_1322 or TVNIR_0614 or TVNIR_1548 or TVNIR_1549 or TVNIR_1611 | -
MNXR33333_i: L-Glutamate:NADP+ oxidoreductase (deaminating) | H2O + NADP(+) + L-glutamate ⇌ H(+) + NH4(+) + 2-oxoglutarate + NADPH | intracellular | 1.4.1.13, 1.4.1.2, 1.4.1.3, 1.4.1.4 | TVNIR_1536 or TVNIR_1322 or TVNIR_0614 or TVNIR_1548 or TVNIR_1549 or TVNIR_1611 | -
MNXR59766_i: L-erythro-4-hydroxyglutamate:2-oxoglutarate aminotransferase | 2-oxoglutarate + 4-hydroxy-L-glutamate(1-) ⇌ L-glutamate + D-4-hydroxy-2-oxoglutarate | intracellular | 2.6.1.1, 2.6.1.23 | TVNIR_1611 or TVNIR_2199 | -
MNXR59767_i: D-Aspartate:2-oxoglutarate aminotransferase | 4-hydroxy-L-glutamate(1-) + oxaloacetate ⇌ D-4-hydroxy-2-oxoglutarate + D-aspartate(1-) | intracellular | 2.6.1.21 | TVNIR_2199 or TVNIR_1611 | -
MNXR32767_i: L-Glutamate:ammonia ligase (ADP-forming) | H(+) + L-glutamine zwitterion + ADP + phosphate ⇌ NH4(+) + ATP + L-glutamate | intracellular | 6.3.1.2 | TVNIR_3638 | -
MNXR32068_i: (S)-1-pyrroline-5-carboxylate:NAD+ oxidoreductase | 2 H2O + (S)-1-pyrroline-5-carboxylate + NAD(+) ⇌ H(+) + NADH(2-) + L-glutamate | intracellular | 1.5.1.-, 1.5.1.12 | TVNIR_1337 or TVNIR_1338 | -
MNXR32829_i: (S)-1-pyrroline-5-carboxylate:NADP+ oxidoreductase | 2 H2O + (S)-1-pyrroline-5-carboxylate + NADP(+) ⇌ H(+) + NADPH + L-glutamate | intracellular | 1.5.1.12 | TVNIR_1337 or TVNIR_1338 | -
MNXR30582_i: acetyl-CoA:L-glutamate N-acetyltransferase | H(+) + CoA + N-acetyl-L-glutamate(2-) ⇌ acetyl-CoA(4-) + L-glutamate | intracellular | 2.1.4.1, 2.3.1.1 | TVNIR_0449 or TVNIR_2594 | -
MNXR32297_i: L-Glutamate 5-semialdehyde:NAD+ oxidoreductase | H2O + L-glutamic 5-semialdehyde zwitterion + NAD(+) ⇌ 2 H(+) + NADH(2-) + L-glutamate | intracellular | 1.5.1.12 | TVNIR_1337 or TVNIR_1338 | -
MNXR32778_i: ATP:L-glutamate 5-phosphotransferase | ATP + L-glutamate ⇌ L-gamma-glutamyl phosphate(2-) + ADP | intracellular | 2.7.2.11 | TVNIR_0163 | -
MNXR2454_i: L-glutamate-5-semialdehyde:NADP+ 5-oxidoreductase (phosphorylating) | H(+) + L-gamma-glutamyl phosphate(2-) + NADPH ⇌ L-glutamic 5-semialdehyde zwitterion + NADP(+) + phosphate | intracellular | 1.2.1.41 | TVNIR_2521 | -
MNXR571_i: N-acetyl-L-glutamate-5-semialdehyde:NADP+ 5-oxidoreductase (phosphrylating) | H(+) + N-acetyl-L-gamma-glutamyl phosphate(3-) + NADPH ⇌ 2-acetamido-5-oxopentanoate + NADP(+) + phosphate | intracellular | 1.2.1.38 | TVNIR_3446 | -
MNXR55820_i: L-Proline:NADP+ 5-oxidoreductase | 2 H(+) + (S)-1-pyrroline-5-carboxylate + NADPH ⇌ L-proline + NADP(+) | intracellular | 1.5.1.2 | TVNIR_0297 or TVNIR_1337 or TVNIR_1338 | -
MNXR3012_i: trans-4-Hydroxy-L-proline:NADP+ 5-oxidoreductase | H(+) + H(+) + NADPH + 1-pyrroline-3-hydroxy-5-carboxylate ⇌ NADP(+) + trans-4-hydroxy-L-proline zwitterion | intracellular | 1.5.1.12, 1.5.1.2 | TVNIR_0297 | -
MNXR3011_i: trans-4-Hydroxy-L-proline:NAD+ 5-oxidoreductase | H(+) + H(+) + NADH(2-) + 1-pyrroline-3-hydroxy-5-carboxylate ⇌ NAD(+) + trans-4-hydroxy-L-proline zwitterion | intracellular | 1.5.1.12, 1.5.1.2 | TVNIR_0297 | -
MNXR59472_i: trans-4-Hydroxy-L-proline:(acceptor) oxidoreductase | H(+) + FADH2 + 1-pyrroline-3-hydroxy-5-carboxylate ⇌ trans-4-hydroxy-L-proline zwitterion + FAD | intracellular | 1.5.-.-, 1.5.1.12, 1.5.99.8 | TVNIR_0297 | -
MNXR4062_i: L-Proline:NAD+ 5-oxidoreductase | H(+) + H(+) + NADH(2-) + (S)-1-pyrroline-5-carboxylate ⇌ L-proline + NAD(+) | intracellular | 1.5.1.2, 1.5.99.8 | TVNIR_0297 or TVNIR_1337 or TVNIR_1338 | -
MNXR26532_i: L-1-Pyrroline-3-hydroxy-5-carboxylate:NAD+ oxidoreductase | 2 H2O + NAD(+) + 1-pyrroline-3-hydroxy-5-carboxylate ⇌ H(+) + NADH(2-) + 4-hydroxy-L-glutamate(1-) | intracellular | 1.5.1.-, 1.5.1.12 | TVNIR_1337 or TVNIR_1338 | -
MNXR26535_i: L-1-Pyrroline-3-hydroxy-5-carboxylate:NADP+ oxidoreductase | 2 H2O + NADP(+) + 1-pyrroline-3-hydroxy-5-carboxylate ⇌ H(+) + 4-hydroxy-L-glutamate(1-) + NADPH | intracellular | 1.5.1.12 | TVNIR_1337 or TVNIR_1338 | -
MNXR54919_i: L-erythro-4-Hydroxyglutamate:NAD+ oxidoreductase | H2O + L-4-hydroxyglutamate semialdehyde + NAD(+) ⇌ 2 H(+) + NADH(2-) + 4-hydroxy-L-glutamate(1-) | intracellular | 1.5.1.12, 1.5.99.8 | TVNIR_1337 or TVNIR_1338 | -
MNXR56693_i: L-proline:(acceptor) oxidoreductase | H(+) + AH2 + (S)-1-pyrroline-5-carboxylate ⇌ L-proline + an oxidized electron acceptor | intracellular | 1.5.99.8 | TVNIR_1337 or TVNIR_1338 or TVNIR_0297 | -
MNXR59113_i: R00135 | H2O + a peptide ⇌ L-proline + a peptide | intracellular | 3.4.11.5 | TVNIR_3795 | -
MNXR32746_i: L-Glutamine amidohydrolase | H2O + L-glutamine zwitterion ⇌ NH4(+) + L-glutamate | intracellular | 1.4.1.13, 1.4.7.1, 3.5.1.2, 3.5.1.38, 4.3.3.6, 6.3.5.4, 6.3.5.5 | TVNIR_3638 | -
MNXR6619_i: N-Carbamoylputrescine amidohydrolase | 2 H(+) + N-carbamoylputrescinium(1+) + H2O ⇌ putrescine + CO(2) + NH4(+) | intracellular | 3.5.1.53 | TVNIR_1822 | -
MNXR484_i: S-adenosyl-L-methionine carboxy-lyase [(5-deoxy-5-adenosyl)(3-aminopropyl)methylsulfonium-forming] | H(+) + S-adenosyl-L-methionine ⇌ CO(2) + S-adenosylmethioninaminium | intracellular | 4.1.1.50 | TVNIR_0363 | -
MNXR4892_i: S-adenosylmethioninamine:putrescine 3-aminopropyltransferase | H(+) + spermidine(3+) + 5'-S-methyl-5'-thioadenosine ⇌ putrescine + S-adenosylmethioninaminium | intracellular | 2.5.1.16 | TVNIR_0379 or TVNIR_3580 | -
MNXR4895_i: S-adenosylmethioninamine:spermidine 3-aminopropyltransferase | H(+) + 5'-S-methyl-5'-thioadenosine + spermine(4+) ⇌ spermidine(3+) + S-adenosylmethioninaminium | intracellular | 2.5.1.16, 2.5.1.22 | TVNIR_0379 or TVNIR_3580 | -
MNXR778_i: L-arginine carboxy-lyase (agmatine-forming) | H(+) + L-argininium(1+) ⇌ CO(2) + agmatinium(2+) | intracellular | 4.1.1.19 | TVNIR_0380 | -
MNXR382_i: ATP:N-acetyl-L-glutamate 5-phosphotransferase | ATP + N-acetyl-L-glutamate(2-) ⇌ N-acetyl-L-gamma-glutamyl phosphate(3-) + ADP | intracellular | 2.7.2.8 | TVNIR_0390 | -
MNXR6028_i: Creatinine amidohydrolase | creatinine + H2O ⇌ creatine zwitterion | intracellular | 3.5.2.10 | TVNIR_1799 | -